KBase model GCF_000008625.1: Biotin metabolism
Organism: Aquifex aeolicus VF5
4 reactions and 4 genes.
The model file names no subsystems; reactions are grouped by the subsystem or pathway that their identifiers have in BiGG, VMH, KEGG or MetaCyc, so a group may be only a fragment of its pathway.

1. 6-Carboxyhyxanoate:CoA ligase (AMP-forming), EC 6.2.1.14
   ATP + CoA + Pimelate => PPi + AMP + H+ + Pimeloyl-CoA  (cytosol)
   Genes: aq_1659

2. 6-Carboxyhexanoyl-CoA:L-alanine C-carboxyhexanoyltransferase (decarboxylating), EC 2.3.1.47
   L-Alanine + H+ + Pimeloyl-CoA => CoA + CO2 + 8-Amino-7-oxononanoate  (cytosol)
   Genes: aq_626

3. S-Adenosyl-L-methionine:8-amino-7-oxononanoate aminotransferase, EC 2.6.1.62
   S-Adenosyl-L-methionine + 8-Amino-7-oxononanoate <=> 7-8-Diaminononanoate + S-Adenosyl-4-methylthio-2-oxobutanoate  (cytosol)
   Genes: aq_170

4. 7,8-Diaminononanoate:carbon-dioxide cyclo-ligase, EC 6.3.3.3
   ATP + CO2 + 7-8-Diaminononanoate => ADP + Phosphate + 3 H+ + Dethiobiotin  (cytosol)
   Genes: aq_557

Genes: aq_170, aq_1659, aq_557, aq_626